Organism: Mus musculus
Category: Metabolite Pathway / Metabolic
Propagated by homology from PW041912

Summary:
A triglyceride (TG, triacylglycerol, TAG, or triacylglyceride) is an ester derived from glycerol and three fatty acids. Triglycerides are the main constituents of body fat in humans and other animals, as well as vegetable fat. They are also present in the blood to enable the bidirectional transference of adipose fat and blood glucose from the liver, and are a major component of human skin oils. (Wikipedia) De novo biosynthesis of triglycerides is also known as the phosphatidic acid pathway, and it is mainly associated with the liver and adipose tissue. All membrane-localized enzymes are coloured dark green in the image. First, dihydroxyacetone phosphate (or glycerone phosphate) from glycolysis is used by the cytosolic enzyme glycerol-3-phosphate dehydrogenase [NAD(+)] to synthesize sn-glycerol 3-phosphate. Second, the mitochondrial outer membrane enzyme glycerol-3-phosphate acyltransferase esterifies an acyl-group to the sn-1 position of sn-glycerol 3-phosphate to form 1-acyl-sn-glycerol 3-phosphate (lysophosphatidic acid or LPA). The next three steps are localized to the endoplasmic reticulum membrane. The enzyme 1-acyl-sn-glycerol-3-phosphate acyltransferase converts LPA into phosphatidic acid (1,2-diacyl-sn-glycerol 3-phosphate) by esterifying an acyl-group to the sn-2 position of the glycerol backbone. Next, magnesium-dependent phosphatidate phosphatase catalyzes the conversion of phosphatidic acid into diacylglycerol. Last, the enzyme diacylglycerol O-acyltransferase synthesizes triacylglycerol from diacylglycerol and a fatty acyl-CoA.

Proteins:
Glycerol-3-phosphate dehydrogenase [NAD(+)], cytoplasmic (Gpd1, P13707)

Metabolites:
Coenzyme A; DG(i-21:0/21:0/0:0); Dihydroxyacetone phosphate; Glycerol 3-phosphate; Heneicosanoyl-CoA; Hydrogen Ion; Isoheneicosanoyl-CoA; LysoPA(i-21:0/0:0); NAD; NADH; PA(i-21:0/21:0); Phosphate; TG(i-21:0/21:0/21:0); Water

Reactions among these elements:
1. Dihydroxyacetone phosphate + NADH => Glycerol 3-phosphate + NAD; catalyst: Glycerol-3-phosphate dehydrogenase [NAD(+)], cytoplasmic (Gpd1)
2. Isoheneicosanoyl-CoA + Glycerol 3-phosphate => Coenzyme A + LysoPA(i-21:0/0:0); catalyst: Glycerol-3-phosphate acyltransferase (Gpam)
3. LysoPA(i-21:0/0:0) + Heneicosanoyl-CoA => Coenzyme A + PA(i-21:0/21:0); catalyst: 1-Acyl-sn-glycerol-3-phosphate acyltransferase
4. PA(i-21:0/21:0) + Water => DG(i-21:0/21:0/0:0) + Phosphate; catalyst: Phosphatidate phosphatase
5. DG(i-21:0/21:0/0:0) + Heneicosanoyl-CoA => TG(i-21:0/21:0/21:0) + Coenzyme A; catalyst: Diacylglycerol O-acyltransferase

References:
PMID 3027100, PMID 3755721, PMID 3015943, PMID 1721057, PMID 16682971, PMID 16141072, PMID 9299423, PMID 14656967, PMID 15367102, PMID 11792863, PMID 11138012, PMID 9789033

Pathway: De Novo Triacylglycerol Biosynthesis TG(i-21:0/21:0/21:0) (SMP0148274, PW149943)